SRR9220742.asm1 (Gibbons-Lab/2021_microbiome_course_data): Lysine metabolism
Organism: an organism or community that the file does not name
4 reactions and 3 genes.
The model file names no subsystems; reactions are grouped by the subsystem or pathway that their identifiers have in BiGG, VMH, KEGG or MetaCyc, so a group may be only a fragment of its pathway.

1. L-aminoadipate-semialdehyde dehydrogenase (NADH), EC 1.2.1.31
   L 2 Aminoadipate 6 semialdehyde + H2O + Nicotinamide adenine dinucleotide → L 2 Aminoadipate + 2 H+ + Nicotinamide adenine dinucleotide - reduced  (cytosol)

2. 2 aminoadipate transaminase, EC 2.6.1.39
   2 Oxoadipate + L-Glutamate ⇌ L 2 Aminoadipate + 2-Oxoglutarate  (cytosol)
   Genes: k141_21_9 or k141_23_120

3. Glutaryl-CoA synthetase, EC 6.2.1.6
   ATP + Coenzyme A + Glutarate → ADP + Glutaryl-CoA mitochondria + Phosphate  (cytosol)
   Genes: k141_23_88

4. Glutaryl CoAdihydrolipoamide S succinyltransferase, EC 2.3.1.61
   S-Glutaryldihydrolipoamide + Coenzyme A ⇌ Dihydrolipoamide + Glutaryl-CoA mitochondria  (cytosol)